# Endocytosis - Agaricus bisporus var. bisporus H97
KEGG pathway abv04144
Organism: Agaricus bisporus var. bisporus H97 (Eukaryotes > Fungi > Basidiomycetes > Agaricomycetes)
Derived from the reference map by orthology, which does not show that the pathway is active here.
Class: Cellular Processes > Transport and catabolism

Interactions and regulation (reference wiring, genes placed by orthology)
* AGABI2DRAFT_115236 binds AGABI2DRAFT_197272.
* AGABI2DRAFT_203415 binds AGABI2DRAFT_215522.
* AGABI2DRAFT_215522 binds AGABI2DRAFT_182090.
* AGABI2DRAFT_190375 binds AGABI2DRAFT_191825.
* AGABI2DRAFT_191825 binds AGABI2DRAFT_201513.
* AGABI2DRAFT_192110 binds the complex of AGABI2DRAFT_215522 + AGABI2DRAFT_182090 and AGABI2DRAFT_65196.
* AGABI2DRAFT_190088 binds AGABI2DRAFT_223546.

Genes
* AGABI2DRAFT_192585 (AGABI2DRAFT192585): ADP-ribosylation factor 6 [K07941]
* AGABI2DRAFT_120298 (AGABI2DRAFT120298): hypothetical protein [K00889; EC 2.7.1.68]
* AGABI2DRAFT_186563 (AGABI2DRAFT186563): hypothetical protein [K01115; EC 3.1.4.4]
* AGABI2DRAFT_188389 (AGABI2DRAFT188389): hypothetical protein [K01115; EC 3.1.4.4]
* AGABI2DRAFT_223286 (AGABI2DRAFT223286): hypothetical protein [K04646]
* AGABI2DRAFT_197339 (AGABI2DRAFT197339): hypothetical protein [K11824]
* AGABI2DRAFT_148659 (AGABI2DRAFT148659): hypothetical protein [K11825]
* AGABI2DRAFT_63164 (AGABI2DRAFT63164): hypothetical protein [K11826]
* AGABI2DRAFT_196256 (AGABI2DRAFT196256): hypothetical protein [K11827]
* AGABI2DRAFT_197780 (AGABI2DRAFT197780): hypothetical protein [K12562]
* AGABI2DRAFT_195562 (AGABI2DRAFT195562): hypothetical protein [K12471]
* AGABI2DRAFT_179182 (AGABI2DRAFT179182): hypothetical protein [K12471]
* AGABI2DRAFT_115317 (AGABI2DRAFT115317): hypothetical protein [K12472]
* AGABI2DRAFT_187010 (AGABI2DRAFT187010): hypothetical protein [K12472]
* AGABI2DRAFT_221438 (AGABI2DRAFT221438): hypothetical protein [K12472]
* AGABI2DRAFT_186653 (AGABI2DRAFT186653): hypothetical protein [K10591; EC 2.3.2.26]
* AGABI2DRAFT_216986 (AGABI2DRAFT216986): hypothetical protein [K10591; EC 2.3.2.26]
* AGABI2DRAFT_194128 (AGABI2DRAFT194128): hypothetical protein [K23612]
* AGABI2DRAFT_121136 (AGABI2DRAFT121136): hypothetical protein [K23612]
* AGABI2DRAFT_153764 (AGABI2DRAFT153764): hypothetical protein [K23612]
* AGABI2DRAFT_191595 (AGABI2DRAFT191595): hypothetical protein [K23612]
* AGABI2DRAFT_194972 (AGABI2DRAFT194972): hypothetical protein [K17260]
* AGABI2DRAFT_191319 (AGABI2DRAFT191319): hypothetical protein [K18584]
* AGABI2DRAFT_190402 (AGABI2DRAFT190402): hypothetical protein [K05757]
* AGABI2DRAFT_193342 (AGABI2DRAFT193342): hypothetical protein [K05758]
* AGABI2DRAFT_195819 (AGABI2DRAFT195819): hypothetical protein [K05756]
* AGABI2DRAFT_192722 (AGABI2DRAFT192722): hypothetical protein [K05755]
* AGABI2DRAFT_192382 (AGABI2DRAFT192382): hypothetical protein [K05754]
* hspB (AGABI2DRAFT133986): putative heat shock hsp70 protein [K03283]
* hspA (AGABI2DRAFT190759): heat shock HSP70 protein [K03283]
* AGABI2DRAFT_79769 (AGABI2DRAFT79769): hypothetical protein [K03283]
* AGABI2DRAFT_193792 (AGABI2DRAFT193792): hypothetical protein [K10364]
* AGABI2DRAFT_218707 (AGABI2DRAFT218707): hypothetical protein [K10365]
* AGABI2DRAFT_196114 (AGABI2DRAFT196114): hypothetical protein [K18467]
* AGABI2DRAFT_194951 (AGABI2DRAFT194951): hypothetical protein [K18466]
* AGABI2DRAFT_182822 (AGABI2DRAFT182822): hypothetical protein [K18468]
* AGABI2DRAFT_212125 (AGABI2DRAFT212125): sorting nexin-3 [K17918]
* AGABI2DRAFT_55938 (AGABI2DRAFT55938): hypothetical protein [K17918]
* AGABI2DRAFT_196237 (AGABI2DRAFT196237): hypothetical protein [K17918]
* AGABI2DRAFT_192267 (AGABI2DRAFT192267): hypothetical protein [K17918]
* AGABI2DRAFT_205603 (AGABI2DRAFT205603): hypothetical protein [K11839; EC 3.4.19.12]
* AGABI2DRAFT_75898 (AGABI2DRAFT75898): hypothetical protein [K11866; EC 3.4.19.12]
* AGABI2DRAFT_133199 (AGABI2DRAFT133199): hypothetical protein [K07897; EC 3.6.5.2]
* AGABI2DRAFT_189775 (AGABI2DRAFT189775): hypothetical protein [K07897; EC 3.6.5.2]
* AGABI2DRAFT_190088 (AGABI2DRAFT190088): hypothetical protein [K12182]
* AGABI2DRAFT_223546 (AGABI2DRAFT223546): hypothetical protein [K04705]
* AGABI2DRAFT_216456 (AGABI2DRAFT216456): hypothetical protein [K12183]
* AGABI2DRAFT_193068 (AGABI2DRAFT193068): hypothetical protein [K12184]
* AGABI2DRAFT_193713 (AGABI2DRAFT193713): hypothetical protein [K12185]
* AGABI2DRAFT_209196 (AGABI2DRAFT209196): hypothetical protein [K12190]
* AGABI2DRAFT_60661 (AGABI2DRAFT60661): hypothetical protein [K12195]
* AGABI2DRAFT_191825 (AGABI2DRAFT191825): hypothetical protein [K12194]
* AGABI2DRAFT_150260 (AGABI2DRAFT150260): hypothetical protein [K12193]
* AGABI2DRAFT_65196 (AGABI2DRAFT65196): hypothetical protein [K12191]
* AGABI2DRAFT_190375 (AGABI2DRAFT190375): hypothetical protein [K15053]
* AGABI2DRAFT_215522 (AGABI2DRAFT215522): hypothetical protein [K12196]
* AGABI2DRAFT_182090 (AGABI2DRAFT182090): hypothetical protein [K12199]
* AGABI2DRAFT_192110 (AGABI2DRAFT192110): vacuolar assembly protein DID2 [K12197]
* AGABI2DRAFT_203415 (AGABI2DRAFT203415): hypothetical protein [K12198]
* AGABI2DRAFT_189517 (AGABI2DRAFT189517): hypothetical protein [K19476]
* AGABI2DRAFT_201513 (AGABI2DRAFT201513): hypothetical protein [K12200]
* AGABI2DRAFT_205928 (AGABI2DRAFT205928): hypothetical protein [K17917]
* AGABI2DRAFT_139932 (AGABI2DRAFT139932): hypothetical protein [K04513]
* AGABI2DRAFT_189513 (AGABI2DRAFT189513): GTP-binding protein RAB5 [K07888, K07889]
* AGABI2DRAFT_115236 (AGABI2DRAFT115236): hypothetical protein [K12481]
* AGABI2DRAFT_197272 (AGABI2DRAFT197272): hypothetical protein [K07879]
* AGABI2DRAFT_189389 (AGABI2DRAFT189389): hypothetical protein [K17919]
* AGABI2DRAFT_190094 (AGABI2DRAFT190094): rab-type small GTP-binding protein [K07901]
* AGABI2DRAFT_134329 (AGABI2DRAFT134329): hypothetical protein [K07904]
* AGABI2DRAFT_63424 (AGABI2DRAFT63424): hypothetical protein [K10396; EC 5.6.1.3]
* AGABI2DRAFT_134270 (AGABI2DRAFT134270): hypothetical protein [K04393]
* AGABI2DRAFT_184361 (AGABI2DRAFT184361): hypothetical protein [K12486]
* AGABI2DRAFT_121137 (AGABI2DRAFT121137): hypothetical protein [K12486]
* AGABI2DRAFT_195816 (AGABI2DRAFT195816): hypothetical protein [K12492]
* AGABI2DRAFT_196248 (AGABI2DRAFT196248): hypothetical protein [K12493]
* AGABI2DRAFT_67100 (AGABI2DRAFT67100): hypothetical protein [K18442]
* AGABI2DRAFT_183389 (AGABI2DRAFT183389): hypothetical protein [K18443]
